# Carbon fixation pathways in prokaryotes - Sphingomonas sp. gentR
KEGG pathway spge00720
Organism: Sphingomonas sp. gentR
The steps and any description are KEGG's general ones. This genome's genes are matched to them by orthology.
Only part of this genome's gene assignments is listed here.
Class: Metabolism > Energy metabolism

Reactions
  Acetyl-CoA => Malonyl-CoA. ATP + Acetyl-CoA + HCO3- <=> ADP + Orthophosphate + Malonyl-CoA (R00742, EC 6.4.1.2). Catalysed by acetyl-CoA carboxylase, biotin carboxylase subunit: accC (V3I01_04285).
  (R)-Methylmalonyl-CoA <=> Succinyl-CoA (R00833, EC 5.4.99.2). Catalysed by methylmalonyl-CoA mutase: scpA (V3I01_14930).
  Fumarate <=> (S)-Malate. (S)-Malate <=> Fumarate + H2O (R01082, EC 4.2.1.2). Catalysed by fumarate hydratase, class II: fumC (V3I01_12835).
  Pyruvate => Phosphoenolpyruvate. ATP + Pyruvate + Orthophosphate <=> AMP + Phosphoenolpyruvate + Diphosphate (R00206, EC 2.7.9.1). Catalysed by pyruvate, orthophosphate dikinase: ppdK (V3I01_12560).
  Succinate => Succinyl-CoA. ATP + Succinate + CoA <=> ADP + Orthophosphate + Succinyl-CoA (R00405, EC 6.2.1.5). Catalysed by succinyl-CoA synthetase alpha subunit: sucD (V3I01_13810); succinyl-CoA synthetase beta subunit: sucC (V3I01_16845).
  Acetate => Acetyl-CoA. ATP + Acetate + CoA <=> AMP + Diphosphate + Acetyl-CoA (R00235, EC 6.2.1.1). Catalysed by acetyl-CoA synthetase: acs (V3I01_15560).
